Organism: Bos taurus
Category: Metabolite Pathway / Metabolic
Propagated by homology from SMP0038054

Summary
A triglyceride (TG, triacylglycerol, TAG, or triacylglyceride) is an ester derived from glycerol and three fatty acids. Triglycerides are the main constituents of body fat in humans and other animals, as well as vegetable fat. They are also present in the blood to enable the bidirectional transference of adipose fat and blood glucose from the liver, and are a major component of human skin oils (Wikipedia). De novo biosynthesis of triglycerides is also known as the phosphatidic acid pathway, and it is mainly associated with the liver and adipose tissue. All membrane-localized enzymes are coloured dark green in the image. First, dihydroxyacetone phosphate (or glycerone phosphate) from glycolysis is used by the cytosolic enzyme glycerol-3-phosphate dehydrogenase [NAD(+)] to synthesize sn-glycerol 3-phosphate. Second, the mitochondrial outer membrane enzyme glycerol-3-phosphate acyltransferase esterifies an acyl-group to the sn-1 position of sn-glycerol 3-phosphate to form 1-acyl-sn-glycerol 3-phosphate (lysophosphatidic acid or LPA). The next three steps are localized to the endoplasmic reticulum membrane. The enzyme 1-acyl-sn-glycerol-3-phosphate acyltransferase converts LPA into phosphatidic acid (1,2-diacyl-sn-glycerol 3-phosphate) by esterifying an acyl-group to the sn-2 position of the glycerol backbone. Next, magnesium-dependent phosphatidate phosphatase catalyzes the conversion of phosphatidic acid into diacylglycerol. Last, the enzyme diacylglycerol O-acyltransferase synthesizes triacylglycerol from diacylglycerol and a fatty acyl-CoA.

Reactions and transport
1. NADH + Dihydroxyacetone phosphate + Hydrogen Ion => NAD + Glycerol 3-phosphate; catalysed by Glycerol-3-phosphate dehydrogenase [NAD(+)], cytoplasmic (GPD1)
2. Anteisoheneicosanoyl-CoA + Glycerol 3-phosphate => Coenzyme A + LPA(a-21:0/0:0); catalysed by Dihydroxyacetone phosphate acyltransferase (GNPAT)
3. Transport: LPA(a-21:0/0:0) [Mitochondrial Outer Membrane] => LPA(a-21:0/0:0) [Endoplasmic Reticulum Membrane]
4. Heptadecanoyl-CoA + LPA(a-21:0/0:0) => Coenzyme A + PA(a-21:0/17:0); catalysed by 1-acyl-sn-glycerol-3-phosphate acyltransferase alpha (AGPAT1)
5. Water + PA(a-21:0/17:0) => DG(a-21:0/17:0/0:0) + Phosphate; catalysed by Lipin 1 (LPIN1)
6. Anteisoheptadecanoyl-CoA + DG(a-21:0/17:0/0:0) => Coenzyme A + TG(a-21:0/17:0/a-17:0); catalysed by Diacylglycerol O-acyltransferase 1 (DGAT1)

Linked pathways
Glycolysis via Dihydroxyacetone phosphate

Proteins
Glycerol-3-phosphate dehydrogenase [NAD(+)], cytoplasmic (GPD1, Q5EA88); Dihydroxyacetone phosphate acyltransferase (GNPAT, A4IF87); Lipin 1 (LPIN1, E1BPE8); Diacylglycerol O-acyltransferase 1 (DGAT1, Q8MK44); 1-acyl-sn-glycerol-3-phosphate acyltransferase alpha (AGPAT1, Q95JH2)

Metabolites
Anteisoheneicosanoyl-CoA; Anteisoheptadecanoyl-CoA; Coenzyme A; DG(a-21:0/17:0/0:0); Dihydroxyacetone phosphate; Glycerol 3-phosphate; Heptadecanoyl-CoA; Hydrogen Ion; LPA(a-21:0/0:0); NAD; NADH; PA(a-21:0/17:0); Phosphate; TG(a-21:0/17:0/a-17:0); Water

References
PMID 8944226, PMID 16305752, PMID 11860120, PMID 19393038, PMID 11827942, PMID 12077321

Pathway: De Novo Triacylglycerol Biosynthesis TG(a-21:0/17:0/a-17:0) (SMP0110476, PW111519)